One subsystem of AGORA2 Clostridioides difficile QCD 66c26, a genome-scale metabolic model of Clostridioides difficile QCD 66c26, version 2.01: 13 reactions and 24 genes.

1. 4-amino-5-hydroxymethyl-2-methylpyrimidine synthetase
   5-amino-1-(5-phospho-D-ribosyl)imidazole + H2O => 4-Amino-5-hydroxymethyl-2-methylpyrimidine + glycolaldehyde + 0.5 O2 + phosphate  (cytosol)
   Genes: QAC_RS0200570 or QAC_RS0208800

2. hydroxymethylpyrimidine kinase (ATP), EC 2.7.1.49
   4-Amino-5-hydroxymethyl-2-methylpyrimidine + ATP => 4-Amino-2-methyl-5-phosphomethylpyrimidine + ADP + H+  (cytosol)
   Genes: QAC_RS0208275

3. phosphomethylpyrimidine kinase, EC 2.7.4.7
   4-Amino-2-methyl-5-phosphomethylpyrimidine + ATP => 2-Methyl-4-amino-5-hydroxymethylpyrimidine diphosphate + ADP  (cytosol)
   Genes: 455631.3.3453_18.peg

4. thiamine-phosphate diphosphorylase, EC 2.5.1.3
   2-Methyl-4-amino-5-hydroxymethylpyrimidine diphosphate + 4-Methyl-5-(2-phosphoethyl)-thiazole + H+ => Diphosphate + Thiamin monophosphate  (cytosol)
   Genes: QAC_RS0208285

5. Thiamine-phosphate diphosphorylase
   2-Methyl-4-amino-5-hydroxymethylpyrimidine diphosphate + 4-Methyl-5-[2-(phosphonooxy)ethyl]-1,3-thiazole-2-carboxylate + 2 H+ <=> CO2 + Diphosphate + Thiamin monophosphate  (cytosol)
   Genes: 455631.3.3455_5.peg

6. 4-amino-2-methyl-5-phosphomethylpyrimidine synthetase
   5-amino-1-(5-phospho-D-ribosyl)imidazole + H2O + NAD+ => 4-Amino-2-methyl-5-phosphomethylpyrimidine + 2 Formate + 3 H+ + NADH  (cytosol)

7. 4-amino-2-methyl-5-phosphomethylpyrimidine synthetase
   5-amino-1-(5-phospho-D-ribosyl)imidazole + S-Adenosyl-L-methionine => 4-Amino-2-methyl-5-phosphomethylpyrimidine + carbon monoxide + 5-Deoxyadenosine + Formate + 2 H+ + L-methionine  (cytosol)
   Genes: 455631.3.1919_16.peg

8. tRNA uracil 4-sulfurtransferase
   Adenylyl-[ThiS protein] + S-sulfanylcysteine-[IscS protein] + NADPH <=> AMP + HS-[IscS protein] + NADP+ + Thiocarboxy-[ThiS protein]  (cytosol)
   Genes: 455631.3.2592_15.peg

9. Thiazole synthase
   1-deoxy-D-xylulose 5-phosphate + Iminoglycine + Thiocarboxy-[ThiS protein] <=> 2-[(2R,5Z)-2-Carboxy-4-methylthiazol-5(2H)-ylidene]ethyl phosphate + 2 H2O + H+ + [ThiS protein]  (cytosol)
   Genes: 455631.3.3560.peg

10. thiazole phosphate synthesis
   ATP + L-cysteine + 1-deoxy-D-xylulose 5-phosphate + L-tyrosine => 4-Hydroxy-benzyl alcohol + 4-Methyl-5-(2-phosphoethyl)-thiazole + L-alanine + AMP + CO2 + H2O + H+ + Diphosphate  (cytosol)
   Genes: QAC_RS0208815 and QAC_RS0208805 and unknown genes and (QAC_RS0203935 or WP_009888559.1 or QAC_RS0215075 or WP_009892319.1 or QAC_RS0218900 or QAC_RS0206215) and QAC_RS0208810

11. Thiamin Pyrophosphokinase (Ec 2.7.6.2)
   ATP + Thiamin => AMP + H+ + Thiamine diphosphate  (cytosol)
   Genes: QAC_RS0212990 or steA

12. thiaminase, EC 3.5.99.2
   H2O + Thiamin => 4-Amino-5-hydroxymethyl-2-methylpyrimidine + 4-Methyl-5-(2-hydroxyethyl)-thiazole + H+  (cytosol)
   Genes: WP_009888769.1 or QAC_RS0204885

13. hydroxyethylthiazole kinase, EC 2.7.1.50
   4-Methyl-5-(2-hydroxyethyl)-thiazole + ATP => 4-Methyl-5-(2-phosphoethyl)-thiazole + ADP + H+  (cytosol)
   Genes: QAC_RS0208280 or WP_009889496.1

Subsystem: Thiamine metabolism